Galactose metabolism in Lactiplantibacillus plantarum
Subsystem of Lactobacillus plantarum strain MHO2.5 (Tjmoutinho/Lactobacillus), a genome-scale metabolic model of Lactiplantibacillus plantarum. It holds 15 reactions and 20 genes.
The model file names no subsystems; reactions are grouped by the subsystem or pathway that their identifiers have in BiGG, VMH, KEGG or MetaCyc, so a group may be only a fragment of its pathway.

- UDP-glucose ⇌ UDP-galactose in the cytosol. UDPglucose 4-epimerase (EC 5.1.3.2), encoded by 1590_._337_._peg_._1286 or 1590_._337_._peg_._483 or 1590_._337_._peg_._660.
- UTP + D-Galactose 1-phosphate ⇌ PPi + UDP-galactose in the cytosol. UTP:alpha-D-galactose-1-phosphate uridylyltransferase (EC 2.7.7.10), encoded by 1590_._337_._peg_._1285 or 1590_._337_._peg_._231.
- 6-Phospho-D-galactose ⇌ D-Tagatose 6-phosphate in the cytosol. D-Galactose 6-phosphate ketol-isomerase (EC 5.3.1.26), encoded by 1590_._337_._peg_._1352.
- UTP + D-Tagatose 6-phosphate ⇌ UDP + H+ + D-Tagatose 1,6-biphosphate in the cytosol. UTP:D-Tagatose 6-phosphate 1-phosphotransferase (EC 2.7.1.11), encoded by 1590_._337_._peg_._1861 or 1590_._337_._peg_._2831.
- CTP + D-Tagatose 6-phosphate ⇌ H+ + CDP + D-Tagatose 1,6-biphosphate in the cytosol. CTP:D-Tagatose 6-phosphate 1-phosphotransferase (EC 2.7.1.11), encoded by 1590_._337_._peg_._1861 or 1590_._337_._peg_._2831.
- ATP + D-Tagatose 6-phosphate ⇌ ADP + H+ + D-Tagatose 1,6-biphosphate in the cytosol. ATP:D-tagatose-6-phosphate 1-phosphotransferase (EC 2.7.1.11, 2.7.1.144, 2.7.1.56), encoded by 1590_._337_._peg_._474 or 1590_._337_._peg_._309 or (1590_._337_._peg_._1861 or 1590_._337_._peg_._2831) or 1590_._337_._peg_._1287.
- ITP + D-Tagatose 6-phosphate ⇌ H+ + IDP + D-Tagatose 1,6-biphosphate in the cytosol. ITP:D-Tagatose 6-phosphate 1-phosphotransferase (EC 2.7.1.11), encoded by 1590_._337_._peg_._1861 or 1590_._337_._peg_._2831.
- NAD + Galactitol 1-phosphate ⇌ NADH + H+ + D-Tagatose 6-phosphate in the cytosol. Galactitol-1-phosphate:NAD oxidoreductase (EC 1.1.1.-, 1.1.1.251), encoded by 1590_._337_._peg_._1344 or 1590_._337_._peg_._1344.
- H2O + Stachyose → Galactose + Melitose in the cytosol. a-galactosidase (stachyose) (EC 3.2.1.22), encoded by 1590_._337_._peg_._1290 or 1590_._337_._peg_._2661.
- H2O + Melibiose ⇌ D-Glucose + Galactose in the cytosol. melibiose galactohydrolase (EC 3.2.1.22), encoded by 1590_._337_._peg_._1290 or 1590_._337_._peg_._2661.
- ATP + Galactose ⇌ ADP + H+ + D-Galactose 1-phosphate in the cytosol. ATP:D-galactose 1-phosphotransferase (EC 2.7.1.6), encoded by 1590_._337_._peg_._1287.
- H2O + Melitose → Sucrose + Galactose in the cytosol. Raffinose galactohydrolase (EC 3.2.1.22), encoded by 1590_._337_._peg_._1290 or 1590_._337_._peg_._2661.
- H2O + Sucrose → D-Glucose + D-Fructose in the cytosol. sucrose glucohydrolase (EC 3.2.1.10, 3.2.1.20, 3.2.1.48), encoded by (1590_._337_._peg_._1411 or 1590_._337_._peg_._2650 or 1590_._337_._peg_._2665 or 1590_._337_._peg_._2668) or 1590_._337_._peg_._1415.
- 2-Dehydro-3-deoxy-D-galactonate 6-phosphate ⇌ Pyruvate + Glyceraldehyde3-phosphate in the cytosol. 2-dehydro-3-deoxy-D-galactonate-6-phosphate D-glyceraldehyde-3-phosphate-lyase (pyruvate-forming) (EC 4.1.2.21, 4.1.2.55), encoded by 1590_._337_._peg_._1058.
- H2O + Manninotriose → Galactose + Melibiose in the cytosol. rxn03838 (EC 3.2.1.22), encoded by 1590_._337_._peg_._1290 or 1590_._337_._peg_._2661.

Genes: 1590_._337_._peg_._1861, 1590_._337_._peg_._2831, 1590_._337_._peg_._474, 1590_._337_._peg_._309, 1590_._337_._peg_._1287, 1590_._337_._peg_._1286, 1590_._337_._peg_._483, 1590_._337_._peg_._660, 1590_._337_._peg_._1411, 1590_._337_._peg_._2650, 1590_._337_._peg_._2665, 1590_._337_._peg_._2668, 1590_._337_._peg_._1415, 1590_._337_._peg_._1352, 1590_._337_._peg_._1290, 1590_._337_._peg_._2661, 1590_._337_._peg_._1344, 1590_._337_._peg_._1285, 1590_._337_._peg_._231, 1590_._337_._peg_._1058